bin_018 (David-Lee86/min-com-choc): GDP-mannose biosynthesis
Organism: an organism or community that the file does not name
4 reactions and 5 genes.

reaction | equation | compartment | EC | gene rule | PMID
D-mannose-6-phosphate aldose-ketose-isomerase | D-mannopyranose 6-phosphate ⇌ β-D-fructofuranose 6-phosphate | cytosol | - | (bin_018_contig122_2149_2682_+) or (bin_018_contig122_2747_3100_+) or (bin_018_contig122_3305_3568_+) | -
beta-D-Glucose 6-phosphate ketol-isomerase | α-D-glucose 6-phosphate ⇌ β-D-fructofuranose 6-phosphate | cytosol | - | (bin_018_contig121_4461_5972_-) or (bin_018_contig121_6204_7070_-) | -
D-Mannose 6-phosphate 1,6-phosphomutase | D-mannopyranose 6-phosphate → α-D-mannose 1-phosphate | cytosol | - | - | -
GTP:alpha-D-mannose-1-phosphate guanylyltransferase | H+ + α-D-mannose 1-phosphate + GTP → GDP-α-D-mannose + diphosphate | cytosol | - | (bin_018_contig122_2149_2682_+) or (bin_018_contig122_2747_3100_+) or (bin_018_contig122_3305_3568_+) | -

Genes: bin_018_contig122_2149_2682_+, bin_018_contig122_2747_3100_+, bin_018_contig122_3305_3568_+, bin_018_contig121_4461_5972_-, bin_018_contig121_6204_7070_-